Purine metabolism in Synechococcus sp. (strain RCC307)
Subsystem of Path2Models BMID000000140568, a genome-scale metabolic model of Synechococcus sp. (strain RCC307). It holds 66 reactions and 51 genes.
The model assigns no subsystems; reactions are grouped by the KEGG pathway of their KEGG reaction, so a group may be only a fragment of its pathway. Arrows are two-way because the pipeline did not curate directions.

1. ATP:pyruvate 2-O-phosphotransferase (MNXR4545_i), EC 2.7.1.40
   pyruvate + ATP <-> H(+) + ADP + phosphoenolpyruvate  (intracellular)
   Genes: SynRCC307_1399 or SynRCC307_2377

2. GTP:pyruvate 2-O-phosphotransferase (MNXR59149_i), EC 2.7.1.40
   H(+) + pyruvate + GTP <-> H(+) + GDP(2-) + phosphoenolpyruvate  (intracellular)
   Genes: SynRCC307_1399 or SynRCC307_2377

3. 2'-Deoxyguanosine 5'-diphosphate:oxidized-thioredoxin 2'-oxidoreductase (MNXR55888_i), EC 1.17.4.1
   thioredoxin + GDP(2-) <-> thioredoxin disulfide + H2O + dGDP  (intracellular)
   Genes: SynRCC307_0954

4. ATP:dGMP phosphotransferase (MNXR55214_i), EC 2.7.4.12, 2.7.4.8
   dGDP + ADP <-> ATP + dGMP(2-)  (intracellular)
   Genes: SynRCC307_0708

5. 2'-Deoxyguanosine 5'-monophosphate phosphohydrolase (MNXR3881_i), EC 3.1.3.2, 3.1.3.31, 3.1.3.5, 3.1.3.6, 3.6.1.11
   H2O + dGMP(2-) <-> 2'-deoxyguanosine + phosphate  (intracellular)
   Genes: SynRCC307_1740

6. ATP:deoxyguanosine 5'-phosphotransferase (MNXR1527_i), EC 2.7.1.113, 2.7.1.74
   H(+) + dGMP(2-) + ADP <-> ATP + 2'-deoxyguanosine  (intracellular)
   Genes: SynRCC307_1740

7. 2'-Deoxyguanosine 5'-triphosphate diphosphohydrolase (MNXR3894_i), EC 3.5.4.25, 3.6.1.-, 3.6.1.19, 3.6.1.23, 3.6.1.55, 3.6.1.56
   H2O + dGTP(3-) <-> H(+) + diphosphate(3-) + dGMP(2-)  (intracellular)
   Genes: SynRCC307_2297 or SynRCC307_2432

8. 5-phosphoribosylamine:diphosphate phospho-alpha-D-ribosyltransferase (glutamate-amidating) (MNXR55597_i), EC 2.4.2.14
   H2O + L-glutamine zwitterion + 5-phosphoribosyl diphosphate <-> diphosphate(3-) + 5-phosphonato-D-ribosylaminium(1-) + L-glutamate  (intracellular)
   Genes: SynRCC307_0004

9. Xanthosine-5'-phosphate:L-glutamine amido-ligase (AMP-forming) (MNXR32727_i), EC 6.3.4.1, 6.3.5.2
   H2O + 5'-xanthylate(2-) + ATP + L-glutamine zwitterion <-> 2 H(+) + diphosphate(3-) + GMP(3-) + AMP + L-glutamate  (intracellular)
   Genes: SynRCC307_0049

10. 5'-Phosphoribosylformylglycinamide:L-glutamine amido-ligase (ADP-forming) (MNXR55855_i), EC 6.3.5.3
   H2O + ATP + L-glutamine zwitterion + N(2)-formyl-N(1)-(5-phospho-D-ribosyl)glycinamide(2-) <-> H(+) + 2-(Formamido)-N1-(5-prime-phosphoribosyl)acetamidine + ADP + L-glutamate + phosphate  (intracellular)
   Genes: SynRCC307_0003 or SynRCC307_1240 or SynRCC307_1241

11. 2-(Formamido)-N1-(5-phosphoribosyl)acetamidine cyclo-ligase (ADP-forming) (MNXR55853_i), EC 6.3.3.1
   H(+) + ATP + 2-(Formamido)-N1-(5-prime-phosphoribosyl)acetamidine <-> H(+) + 5-amino-1-(5-phosphonato-D-ribosyl)imidazol-3-ium + ADP + phosphate  (intracellular)
   Genes: SynRCC307_2071

12. 5-amino-1-(5-phospho-D-ribosyl)imidazole:carbon-dioxide ligase (ADP-forming) (MNXR590_i), EC 6.3.4.18
   2 H(+) + 5-carboxylatoamino-1-(5-O-phosphonato-D-ribosyl)imidazole(3-) + ADP + phosphate <-> ATP + 5-amino-1-(5-phosphonato-D-ribosyl)imidazol-3-ium + bicarbonate  (intracellular)
   Genes: SynRCC307_1417

13. Xanthosine-5'-phosphate:ammonia ligase (AMP-forming) (MNXR2788_i), EC 6.3.4.1, 6.3.5.2
   2 H(+) + diphosphate(3-) + GMP(3-) + AMP <-> NH4(+) + 5'-xanthylate(2-) + ATP  (intracellular)
   Genes: SynRCC307_0049

14. Urea amidohydrolase (MNXR5297_i), EC 3.5.1.5
   2 H(+) + urea + H2O <-> CO(2) + 2 NH4(+)  (intracellular)
   Genes: SynRCC307_2461 or SynRCC307_2462 or SynRCC307_2463

15. IMP:NAD+ oxidoreductase (MNXR3100_i), EC 1.1.1.205
   H(+) + NADH(2-) + 5'-xanthylate(2-) <-> IMP(2-) + H2O + NAD(+)  (intracellular)
   Genes: SynRCC307_0739

16. IMP:L-aspartate ligase (GDP-forming) (MNXR54990_i), EC 6.3.4.4
   H(+) + IMP(2-) + L-aspartate(1-) + GTP <-> 2 H(+) + GDP(2-) + N(6)-(1,2-dicarboxylatoethyl)-AMP(4-) + phosphate  (intracellular)
   Genes: SynRCC307_0879

17. N6-(1,2-dicarboxyethyl)AMP AMP-lyase (fumarate-forming) (MNXR514_i), EC 4.3.2.2
   AMP + fumarate(2-) <-> N(6)-(1,2-dicarboxylatoethyl)-AMP(4-)  (intracellular)
   Genes: SynRCC307_1899

18. ATP:GMP phosphotransferase (MNXR55568_i), EC 2.7.4.8
   H(+) + GMP(3-) + ATP <-> GDP(2-) + ADP  (intracellular)
   Genes: SynRCC307_0708

19. guanosine-3',5'-bis(diphosphate) 3'-diphosphohydrolase (MNXR55843_i), EC 3.1.7.2
   H(+) + guanosine 3',5'-bis(diphosphate) + H2O <-> diphosphate(3-) + GDP(2-)  (intracellular)
   Genes: SynRCC307_2235

20. polyribonucleotide:phosphate guanylyltransferase (MNXR59154_i), EC 2.7.7.8
   A 3'-phosphopolynucleotide + phosphate <-> GDP(2-) + A 3'-phosphopolynucleotide  (intracellular)
   Genes: SynRCC307_0543

21. polyribonucleotide:phosphate adenylyltransferase (MNXR59152_i), EC 2.7.7.8
   A 3'-phosphopolynucleotide + phosphate <-> A 3'-phosphopolynucleotide + ADP  (intracellular)
   Genes: SynRCC307_0543

22. ATP:polynucleotide adenylyltransferase (MNXR59150_i), EC 2.7.7.19, 2.7.7.48, 2.7.7.6
   ATP + A 3'-phosphopolynucleotide <-> diphosphate(3-) + A 3'-phosphopolynucleotide  (intracellular)
   Genes: SynRCC307_1851 or SynRCC307_1956 or SynRCC307_1957 or SynRCC307_1958 or SynRCC307_1959 or SynRCC307_2139

23. GTP:RNA guanylyltransferase (DNA-directed) (MNXR59156_i), EC 2.7.7.48, 2.7.7.6
   A 3'-phosphopolynucleotide + GTP <-> diphosphate(3-) + A 3'-phosphopolynucleotide  (intracellular)
   Genes: SynRCC307_1851 or SynRCC307_1956 or SynRCC307_1957 or SynRCC307_1958 or SynRCC307_1959 or SynRCC307_2139

24. Deoxyadenosine 5'-triphosphate:DNA deoxynucleotidyltransferase (DNA-directed) (MNXR14582_i), EC 2.7.7.7
   diphosphate(3-) + DNA <-> dATP + DNA  (intracellular)
   Genes: SynRCC307_0001 or SynRCC307_0063 or SynRCC307_0076 or SynRCC307_0255 or SynRCC307_1325 or SynRCC307_1341 or SynRCC307_1669

25. ATP:dADP phosphotransferase (MNXR55765_i), EC 2.7.4.6
   ATP + dADP <-> dATP + ADP  (intracellular)
   Genes: SynRCC307_2377 or SynRCC307_1399

26. dATP:pyruvate 2-O-phosphotransferase (MNXR59224_i), EC 2.7.1.40
   pyruvate + dATP <-> H(+) + dADP + phosphoenolpyruvate  (intracellular)
   Genes: SynRCC307_1399 or SynRCC307_2377

27. 2'-Deoxyadenosine 5'-diphosphate:oxidized-thioredoxin 2'-oxidoreductase (MNXR55886_i), EC 1.17.4.1
   thioredoxin + ADP <-> thioredoxin disulfide + H2O + dADP  (intracellular)
   Genes: SynRCC307_0954

28. ATP:dAMP phosphotransferase (MNXR55198_i), EC 2.7.4.11, 2.7.4.3
   dADP + ADP <-> ATP + dAMP  (intracellular)
   Genes: SynRCC307_2135

29. 2'-Deoxyadenosine 5'-monophosphate phosphohydrolase (MNXR3879_i), EC 3.1.3.5
   H2O + dAMP <-> 2'-deoxyadenosine + phosphate  (intracellular)
   Genes: SynRCC307_1740

30. ATP:deoxyadenosine 5'-phosphotransferase (MNXR1405_i), EC 2.7.1.74, 2.7.1.76
   H(+) + dAMP + ADP <-> ATP + 2'-deoxyadenosine  (intracellular)
   Genes: SynRCC307_1740

31. dGTP:pyruvate 2-O-phosphotransferase (MNXR59293_i), EC 2.7.1.40
   pyruvate + dGTP(3-) <-> H(+) + dGDP + phosphoenolpyruvate  (intracellular)
   Genes: SynRCC307_1399 or SynRCC307_2377

32. ATP:dGDP phosphotransferase (MNXR55762_i), EC 2.7.4.6
   H(+) + ATP + dGDP <-> dGTP(3-) + ADP  (intracellular)
   Genes: SynRCC307_2377 or SynRCC307_1399

33. Deoxyguanosine 5'-triphosphate:DNA deoxynucleotidyltransferase (DNA-directed) (MNXR14583_i), EC 2.7.7.7
   diphosphate(3-) + DNA <-> dGTP(3-) + DNA  (intracellular)
   Genes: SynRCC307_0001 or SynRCC307_0063 or SynRCC307_0076 or SynRCC307_0255 or SynRCC307_1325 or SynRCC307_1341 or SynRCC307_1669

34. AMP:diphosphate phospho-D-ribosyltransferase (MNXR54984_i), EC 2.4.2.7, 2.4.2.8
   adenine + 5-phosphoribosyl diphosphate <-> diphosphate(3-) + AMP  (intracellular)
   Genes: SynRCC307_0966

35. ATP:sulfate adenylyltransferase (MNXR4764_i), EC 2.7.7.4
   H(+) + ATP + sulfate <-> diphosphate(3-) + adenosine 5'-phosphosulfate  (intracellular)
   Genes: SynRCC307_2194

36. APS:ATP adenylyltransferase (MNXR14853_i), EC 2.7.7.53
   P(1),P(4)-bis(5'-adenosyl) tetraphosphate(4-) + sulfate <-> adenosine 5'-phosphosulfate + ATP  (intracellular)
   Genes: SynRCC307_1217

37. ATP:adenylylsulfate 3'-phosphotransferase (MNXR513_i), EC 2.7.1.25
   H(+) + 3'-phosphoadenosine-5'-phosphosulfate + ADP <-> adenosine 5'-phosphosulfate + ATP  (intracellular)
   Genes: SynRCC307_2267 or SynRCC307_0542

38. Inosine 5'-triphosphate pyrophosphohydrolase (MNXR3904_i), EC 3.6.1.-, 3.6.1.19, 3.6.1.8
   H2O + ITP(3-) <-> H(+) + diphosphate(3-) + IMP(2-)  (intracellular)
   Genes: SynRCC307_2297 or SynRCC307_2432

39. Inosine 5'-monophosphate phosphohydrolase (MNXR3873_i), EC 3.1.3.1, 3.1.3.31, 3.1.3.5
   inosine + phosphate <-> IMP(2-) + H2O  (intracellular)
   Genes: SynRCC307_1740

40. IMP 1,2-hydrolase (decyclizing) (MNXR3099_i), EC 2.1.2.3, 3.5.4.10
   IMP(2-) + H2O <-> 5-formamido-1-(5-phospho-D-ribosyl)imidazole-4-carboxamide(2-)  (intracellular)
   Genes: SynRCC307_2316

41. 10-Formyltetrahydrofolate:5'-phosphoribosyl-5-amino-4-imidazolecarboxamide formyltransferase (MNXR588_i), EC 2.1.2.3
   10-formyltetrahydrofolate(2-) + 5-amino-1-(5-phospho-D-ribosyl)imidazole-4-carboxamide(2-) <-> 5-formamido-1-(5-phospho-D-ribosyl)imidazole-4-carboxamide(2-) + (6S)-5,6,7,8-tetrahydrofolate  (intracellular)
   Genes: SynRCC307_2316 or SynRCC307_1352 or SynRCC307_2528

42. 5-formaminoimidazole-4-carboxamide-1-beta-D-ribofuranosyl 5'-monophosphate synthetase (MNXR589_i), EC 6.3.4.-
   ATP + 5-amino-1-(5-phospho-D-ribosyl)imidazole-4-carboxamide(2-) + formate <-> 5-formamido-1-(5-phospho-D-ribosyl)imidazole-4-carboxamide(2-) + ADP + phosphate  (intracellular)
   Genes: SynRCC307_2316

43. 10-Formyltetrahydrofolate:5'-phosphoribosylglycinamide formyltransferase (MNXR2551_i), EC 2.1.2.2
   H(+) + N(2)-formyl-N(1)-(5-phospho-D-ribosyl)glycinamide(2-) + (6S)-5,6,7,8-tetrahydrofolate <-> 10-formyltetrahydrofolate(2-) + N(1)-(5-phospho-D-ribosyl)glycinamide(1-)  (intracellular)
   Genes: SynRCC307_1352 or SynRCC307_2528 or SynRCC307_2316

44. 5-Phospho-D-ribosylamine:glycine ligase (ADP-forming) (MNXR4421_i), EC 6.3.4.13
   H(+) + N(1)-(5-phospho-D-ribosyl)glycinamide(1-) + ADP + phosphate <-> glycine + ATP + 5-phosphonato-D-ribosylaminium(1-)  (intracellular)
   Genes: SynRCC307_1822

45. GTP diphosphohydrolase (diphosphate-forming) (MNXR3897_i), EC 3.5.4.25, 3.6.1.19, 3.6.1.55, 3.6.1.8, 3.6.1.9
   H2O + GTP <-> H(+) + diphosphate(3-) + GMP(3-)  (intracellular)
   Genes: SynRCC307_2297 or SynRCC307_2432

46. Guanosine 5'-monophosphate phosphohydrolase (MNXR3882_i), EC 3.1.3.1, 3.1.3.2, 3.1.3.25, 3.1.3.31, 3.1.3.5, 3.1.3.6, 3.6.1.11
   guanosine + phosphate <-> GMP(3-) + H2O  (intracellular)
   Genes: SynRCC307_1740

47. GMP:diphosphate 5-phospho-alpha-D-ribosyltransferase (MNXR55611_i), EC 2.4.2.22, 2.4.2.7, 2.4.2.8
   guanine + 5-phosphoribosyl diphosphate <-> diphosphate(3-) + GMP(3-)  (intracellular)
   Genes: SynRCC307_0966

48. XTP pyrophosphohydrolase (MNXR3896_i), EC 3.6.1.-, 3.6.1.19
   H(+) + diphosphate(3-) + 5'-xanthylate(2-) <-> XTP(3-) + H2O  (intracellular)
   Genes: SynRCC307_2297 or SynRCC307_2432

49. 2'-Deoxyinosine-5'-triphosphate pyrophosphohydrolase (MNXR55792_i), EC 3.6.1.-, 3.6.1.19
   dITP + H2O <-> H(+) + diphosphate(3-) + dIMP  (intracellular)
   Genes: SynRCC307_2297 or SynRCC307_2432

50. 1-(5'-Phosphoribosyl)-5-amino-4-imidazolecarboxamide:pyrophosphate phosphoribosyltransferase (MNXR54985_i), EC 2.4.2.7
   5-phosphoribosyl diphosphate + 5-amino-4-imidazolecarboxyamide <-> diphosphate(3-) + 5-amino-1-(5-phospho-D-ribosyl)imidazole-4-carboxamide(2-)  (intracellular)
   Genes: SynRCC307_0966

51. 1-(5'-Phosphoribosyl)-5-amino-4-(N-succinocarboxamide)-imidazole AMP-lyase (MNXR515_i), EC 4.3.2.2
   (2S)-2-[5-amino-1-(5-O-phosphonato-beta-D-ribosyl)imidazole-4-carboxamido]succinate <-> 5-amino-1-(5-phospho-D-ribosyl)imidazole-4-carboxamide(2-) + fumarate(2-)  (intracellular)
   Genes: SynRCC307_1899

52. ATP:GDP phosphotransferase (MNXR55757_i), EC 2.7.4.6, 2.7.4.8
   H(+) + GTP + ADP <-> ATP + GDP(2-)  (intracellular)
   Genes: SynRCC307_2377 or SynRCC307_1399

53. Xanthosine 5'-phosphate phosphohydrolase (MNXR3872_i), EC 3.1.3.5
   H2O + 5'-xanthylate(2-) <-> xanthosine + phosphate  (intracellular)
   Genes: SynRCC307_1740

54. ATP:D-ribose-5-phosphate diphosphotransferase (MNXR55861_i), EC 2.7.6.1
   H(+) + AMP + 5-phosphoribosyl diphosphate <-> ATP + D-ribose 5-phosphate  (intracellular)
   Genes: SynRCC307_0771

55. D-Ribose 1,5-phosphomutase (MNXR55844_i), EC 5.4.2.2, 5.4.2.7
   alpha-D-ribose 1-phosphate(2-) <-> D-ribose 5-phosphate  (intracellular)
   Genes: SynRCC307_0402

56. ADP-ribose ribophosphohydrolase (MNXR54983_i), EC 3.6.1.-, 3.6.1.13, 3.6.1.21, 3.6.1.53
   H2O + ADP-D-ribose <-> 2 H(+) + AMP + D-ribose 5-phosphate  (intracellular)
   Genes: SynRCC307_0224

57. 1-(5-Phosphoribosyl)-5-amino-4-carboxyimidazole:L-aspartate ligase (ADP-forming) (MNXR4425_i), EC 6.3.2.6
   H(+) + (2S)-2-[5-amino-1-(5-O-phosphonato-beta-D-ribosyl)imidazole-4-carboxamido]succinate + ADP + phosphate <-> ATP + L-aspartate(1-) + 5-amino-1-(5-phosphonato-D-ribosyl)imidazole-4-carboxylate  (intracellular)
   Genes: SynRCC307_1820

58. 5-carboxyamino-1-(5-phospho-D-ribosyl)imidazole carboxymutase (MNXR591_i), EC 5.4.99.18
   5-amino-1-(5-phosphonato-D-ribosyl)imidazole-4-carboxylate <-> 5-carboxylatoamino-1-(5-O-phosphonato-D-ribosyl)imidazole(3-)  (intracellular)
   Genes: SynRCC307_2265

59. ATP:ADP phosphatransferase (MNXR883_i), EC 2.4.2.12, 2.7.4.6, 3.6.4.10
   ATP + ADP <-> ATP + ADP  (intracellular)
   Genes: SynRCC307_2377 or SynRCC307_1399

60. ATP:AMP phosphotransferase (MNXR479_i), EC 2.7.4.3
   AMP + ATP <-> 2 ADP  (intracellular)
   Genes: SynRCC307_2135

61. ATP:IDP phosphotransferase (MNXR55766_i), EC 2.7.4.6
   H(+) + ATP + IDP <-> ITP(3-) + ADP  (intracellular)
   Genes: SynRCC307_2377

62. guanosine 3'-diphosphate 5'-triphosphate 5'-phosphohydrolase (MNXR55609_i), EC 3.6.1.11, 3.6.1.40
   2 H(+) + guanosine 3',5'-bis(diphosphate) + phosphate <-> H(+) + guanosine 3'-diphosphate 5'-triphosphate + H2O  (intracellular)
   Genes: SynRCC307_0687

63. ATP:dIDP phosphotransferase (MNXR55758_i), EC 2.7.4.6
   dIDP + ATP <-> dITP + ADP  (intracellular)
   Genes: SynRCC307_2377

64. ADP:ATP adenylyltransferase (MNXR886_i), EC 2.7.7.53
   H(+) + ATP + ADP <-> P(1),P(4)-bis(5'-adenosyl) tetraphosphate(4-) + phosphate  (intracellular)
   Genes: SynRCC307_1217

65. ATP:adenosine 5'-phosphotransferase (MNXR486_i), EC 2.7.1.20, 2.7.1.74
   H(+) + AMP + ADP <-> adenosine + ATP  (intracellular)
   Genes: SynRCC307_1740

66. Adenosine 5'-monophosphate phosphohydrolase (MNXR3880_i), EC 3.1.3.1, 3.1.3.2, 3.1.3.31, 3.1.3.5, 3.1.3.6, 3.6.1.11, 3.6.1.5, 3.6.1.9
   adenosine + phosphate <-> AMP + H2O  (intracellular)
   Genes: SynRCC307_1740

Genes: SynRCC307_1399, SynRCC307_2377, SynRCC307_0771, SynRCC307_0402, SynRCC307_0954, SynRCC307_0004, SynRCC307_1822, SynRCC307_1352, SynRCC307_2528, SynRCC307_2316, SynRCC307_2071, SynRCC307_1899, SynRCC307_1820, SynRCC307_0543, SynRCC307_1851, SynRCC307_1956, SynRCC307_1957, SynRCC307_1958, SynRCC307_1959, SynRCC307_2139, SynRCC307_0001, SynRCC307_0063, SynRCC307_0076, SynRCC307_0255, SynRCC307_1325, SynRCC307_1341, SynRCC307_1669, SynRCC307_2135, SynRCC307_0879, SynRCC307_1740, SynRCC307_0966, SynRCC307_0739, SynRCC307_0049, SynRCC307_0708, SynRCC307_2461, SynRCC307_2462, SynRCC307_2463, SynRCC307_1217, SynRCC307_2235, SynRCC307_0687, SynRCC307_2194, SynRCC307_2267, SynRCC307_0542, SynRCC307_0003, SynRCC307_1240, SynRCC307_1241, SynRCC307_2297, SynRCC307_2432, SynRCC307_0224, SynRCC307_1417, SynRCC307_2265